One subsystem of 128 (SBRG/bigg_models), a genome-scale metabolic model of an organism or community that the file does not name: 9 reactions and 8 genes.

- Aminoacetone + H2O + O2 -> Methylglyoxal + Hydrogen peroxide + Ammonium in the cytosol. Aminoacetone:oxygen oxidoreductase(deaminating)(flavin-containing) (EC 1.4.3.21, 1.4.3.4, 1.4.3.6), no gene assigned.
- Methylglyoxal + H+ + Nicotinamide adenine dinucleotide phosphate - reduced -> Nicotinamide adenine dinucleotide phosphate + Acetol in the cytosol. Aldose reductase (methylglyoxal) (EC 1.1.1, 1.1.1.-), encoded by ECDH10B_3187 or ECDH10B_0188 or ECDH10B_1919 or ECDH10B_3178.
- Methylglyoxal + H2O -> D-Lactate + H+ in the cytosol. Glyoxalase III (EC 4.2.1.130), no gene assigned.
- Methylglyoxal + H+ + Nicotinamide adenine dinucleotide - reduced -> Nicotinamide adenine dinucleotide + D-Lactaldehyde in the cytosol. D-Lactaldehyde:NAD+ 1-oxidoreductase (EC 1.1.1.78, 1.1.1.79), encoded by ECDH10B_4134.
- Nicotinamide adenine dinucleotide - reduced + H+ + D-Lactaldehyde <-> Nicotinamide adenine dinucleotide + (R)-Propane-1,2-diol in the cytosol. Lacaldehyde reductase (R-propane-1,2-diol forming) (EC 1.1.1.77), no gene assigned.
- Nicotinamide adenine dinucleotide phosphate - reduced + H+ + Methylglyoxal -> Nicotinamide adenine dinucleotide phosphate + L-Lactaldehyde in the cytosol. L-Lactaldehyde:NADP+ 1-oxidoreductase (EC 1.1.1.283, 1.2.1.49), no gene assigned.
- Reduced glutathione + Methylglyoxal -> (R)-S-Lactoylglutathione in the cytosol. Lactoylglutathione lyase (EC 4.4.1.5), encoded by ECDH10B_1785.
- (R)-S-Lactoylglutathione + H2O -> D-Lactate + Reduced glutathione + H+ in the cytosol. Hydroxyacylglutathione hydrolase (EC 3.1.2.6), encoded by ECDH10B_0193.
- Dihydroxyacetone phosphate -> Phosphate + Methylglyoxal in the cytosol. Methylglyoxal synthase (EC 4.2.3.3), encoded by ECDH10B_1033.

Subsystem: Methylglyoxal Metabolism